One subsystem of GCF_039832195.1 (pascalaldo/bigg_models_data), a genome-scale metabolic model of an organism or community that the file does not name: 3 reactions and 5 genes.
The model file names no subsystems; reactions are grouped by the subsystem or pathway that their identifiers have in BiGG, VMH, KEGG or MetaCyc, so a group may be only a fragment of its pathway.

1. Deamino-NAD+ nucleotidohydrolase, EC 3.6.1.22, 3.6.1.9
   Deamino-NAD+ + H2O => AMP + 2 H+ + Nicotinate D-ribonucleotide  (cytosol)
   Genes: CLOINNGCF_039832195_01410
   KEGG R03004; MetaNetX MNXR97624

2. Nicotinate-mononucleotide adenylyltransferase, EC 6.3.5.1
   ATP + Deamino-NAD+ + L-Glutamine + H2O => AMP + L-Glutamate + H+ + Nicotinamide adenine dinucleotide + Diphosphate  (cytosol)
   Genes: CLOINNGCF_039832195_06255 or CLOINNGCF_039832195_06485
   Rhea 24384, 24385; KEGG R00257; MetaNetX MNXR97678

3. Purine nucleoside phosphorylase, EC 2.4.2.1
   Phosphate + N Ribosylnicotinamide <=> H+ + Nicotinamide + Alpha-D-Ribose 1-phosphate  (cytosol)
   Genes: CLOINNGCF_039832195_04905 or CLOINNGCF_039832195_13110
   KEGG R02294; MetaNetX MNXR103048

Genes: CLOINNGCF_039832195_01410, CLOINNGCF_039832195_06255, CLOINNGCF_039832195_06485, CLOINNGCF_039832195_04905, CLOINNGCF_039832195_13110

Subsystem: NAD Metabolism